A KEGG organism pathway
Organism: Streptomyces sp. WP-1 (Prokaryotes > Bacteria > Actinomycetota > Streptomyces)
The steps and any description are KEGG's general ones. This genome's genes are matched to them by orthology.
Only part of this genome's gene assignments is listed here.

Reaction sequence 1 (genes listed for only part of it):
(1) UDP <=> dUDP. Reaction R02018.
(2) dUDP <=> dUTP. ATP + dUDP <=> ADP + dUTP (R02331, EC 2.7.4.6). Catalysed by nucleoside-diphosphate kinase: ndk (QHG49_23205).
(3) dUTP => dUMP. dUTP + H2O <=> dUMP + Diphosphate (R02100, EC 3.6.1.23). Catalysed by dUTP diphosphatase: dut (QHG49_09380).
(4) dUMP => dTMP. 5,10-Methylenetetrahydrofolate + dUMP + NADPH + H+ <=> Tetrahydrofolate + dTMP + NADP+ (R06613, EC 2.1.1.148). Catalysed by thymidylate synthase (FAD): thyX (QHG49_10025).
(5) dTMP => dTDP. ATP + dTMP <=> ADP + dTDP (R02094, EC 2.7.4.9). Catalysed by dTMP kinase: tmk (QHG49_16145).
(6) dTDP <=> dTTP. ATP + dTDP <=> ADP + dTTP (R02093, EC 2.7.4.6). Catalysed by nucleoside-diphosphate kinase: ndk.

Reaction sequence 2 (genes listed for only part of it):
(1) IMP => N6-(1,2-Dicarboxyethyl)-AMP. Reaction R01135.
(2) N6-(1,2-Dicarboxyethyl)-AMP => AMP. N6-(1,2-Dicarboxyethyl)-AMP <=> Fumarate + AMP (R01083, EC 4.3.2.2). Catalysed by adenylosuccinate lyase: purB (QHG49_29875).
(3) AMP <=> ADP. Reaction R00127 or R00333.
(4) ADP <=> ATP. ATP + NDP <=> ADP + Nucleoside triphosphate (R00331, EC 2.7.4.6). Catalysed by nucleoside-diphosphate kinase: ndk.

Reaction sequence 3 (genes listed for only part of it):
(1) IMP => Xanthosine 5'-phosphate. Reaction R01130.
(2) Xanthosine 5'-phosphate => GMP. ATP + Xanthosine 5'-phosphate + Ammonia <=> AMP + Diphosphate + GMP (R01230, EC 6.3.5.2). Catalysed by GMP synthase (glutamine-hydrolysing): guaA (QHG49_14260). Alternatively: ATP + Xanthosine 5'-phosphate + L-Glutamine + H2O <=> AMP + Diphosphate + GMP + L-Glutamate (R01231, EC 6.3.5.2). Catalysed by GMP synthase (glutamine-hydrolysing): guaA.
(3) GMP <=> GDP. ATP + GMP <=> ADP + GDP (R00332, EC 2.7.4.8). Catalysed by guanylate kinase: gmk (QHG49_28815).
(4) GDP <=> GTP. ATP + GDP <=> ADP + GTP (R00330, EC 2.7.4.6). Catalysed by nucleoside-diphosphate kinase: ndk.

Reaction sequence 4 (genes listed for only part of it):
(1) ADP => dADP. Reaction R02017.
(2) dADP <=> dATP. ATP + dADP <=> ADP + dATP (R01137, EC 2.7.4.6). Catalysed by nucleoside-diphosphate kinase: ndk.
(3) New starting compound: GDP => dGDP. Reaction R02019.
(4) dGDP <=> dGTP. ATP + dGDP <=> ADP + dGTP (R01857, EC 2.7.4.6). Catalysed by nucleoside-diphosphate kinase: ndk.
(5) New starting compound: CDP => dCDP. Reaction R02024.
(6) dCDP <=> dCTP. ATP + dCDP <=> ADP + dCTP (R02326, EC 2.7.4.6). Catalysed by nucleoside-diphosphate kinase: ndk.
(7) New starting compound: UDP <=> dUDP. Reaction R02018.
(8) dUDP <=> dUTP. Reaction R02331 (ndk), as in step 2 of reaction sequence 1.

Reaction sequence 5 (genes listed for only part of it):
(1) AMP => IMP. Reaction R00181.
(2) IMP => Inosine. IMP + H2O <=> Inosine + Orthophosphate (R01126, EC 3.1.3.5). Catalysed by 5'-nucleotidase: QHG49_22085.
(3) From the substrate of step 1: AMP => Adenosine. AMP + H2O <=> Adenosine + Orthophosphate (R00183, EC 3.1.3.5). Catalysed by 5'-nucleotidase: QHG49_22085.
(4) Adenosine => Inosine. Adenosine + H2O <=> Inosine + Ammonia (R01560, EC 3.5.4.4). Catalysed by adenosine deaminase: QHG49_13760; purine-nucleoside/S-methyl-5'-thioadenosine phosphorylase / adenosine deaminase: pgeF (QHG49_25760).
(5) Inosine <=> Hypoxanthine. Inosine + Orthophosphate <=> Hypoxanthine + alpha-D-Ribose 1-phosphate (R01863, EC 2.4.2.1). Catalysed by purine-nucleoside/S-methyl-5'-thioadenosine phosphorylase / adenosine deaminase: pgeF.
(6) Hypoxanthine => Xanthine. Reaction R01768 or R01769.
(7) Xanthine => Urate. Reaction R02103 or R02107.

Reaction sequence 6 (genes listed for only part of it):
(1) UMP <=> UDP. ATP + UMP <=> ADP + UDP (R00158, EC 2.7.4.22). Catalysed by uridylate kinase: pyrH (QHG49_10520).
(2) UDP <=> UTP. ATP + UDP <=> ADP + UTP (R00156, EC 2.7.4.6). Catalysed by nucleoside-diphosphate kinase: ndk.
(3) UTP => CTP. Reaction R00571 or R00573.
(4) CTP <=> CDP. ATP + CDP <=> ADP + CTP (R00570, EC 2.7.4.6). Catalysed by nucleoside-diphosphate kinase: ndk.

Reaction sequence 7 (genes listed for only part of it):
(1) GMP => Guanosine. GMP + H2O <=> Guanosine + Orthophosphate (R01227, EC 3.1.3.5). Catalysed by 5'-nucleotidase: QHG49_22085.
(2) Guanosine <=> Guanine. Guanosine + Orthophosphate <=> Guanine + alpha-D-Ribose 1-phosphate (R02147, EC 2.4.2.1). Catalysed by purine-nucleoside/S-methyl-5'-thioadenosine phosphorylase / adenosine deaminase: pgeF.
(3) Guanine => Xanthine. Reaction R01676.
(4) Xanthine => Urate. Reaction R02103 or R02107.

Further reactions:
  Adenine <=> AMP. AMP + Diphosphate <=> Adenine + 5-Phospho-alpha-D-ribose 1-diphosphate (R00190, EC 2.4.2.7). Catalysed by adenine phosphoribosyltransferase: QHG49_28650.
  Hypoxanthine => IMP. IMP + Diphosphate <=> Hypoxanthine + 5-Phospho-alpha-D-ribose 1-diphosphate (R01132, EC 2.4.2.8). Catalysed by hypoxanthine phosphoribosyltransferase: hpt (QHG49_16010).
  dGMP => Deoxyguanosine. dGMP + H2O <=> Deoxyguanosine + Orthophosphate (R01968, EC 3.1.3.5). Catalysed by 5'-nucleotidase: QHG49_22085.
  Guanine => GMP. GMP + Diphosphate <=> Guanine + 5-Phospho-alpha-D-ribose 1-diphosphate (R01229, EC 2.4.2.8). Catalysed by hypoxanthine phosphoribosyltransferase: hpt.
  dGMP <=> dGDP. ATP + dGMP <=> ADP + dGDP (R02090, EC 2.7.4.8). Catalysed by guanylate kinase: gmk.
  Uracil => UMP. UMP + Diphosphate <=> Uracil + 5-Phospho-alpha-D-ribose 1-diphosphate (R00966, EC 2.4.2.9). Catalysed by uracil phosphoribosyltransferase: upp (QHG49_18295); pyrimidine operon attenuation protein / uracil phosphoribosyltransferase: pyrR (QHG49_28770).
  UMP => Uridine. UMP + H2O <=> Uridine + Orthophosphate (R00963, EC 3.1.3.5). Catalysed by 5'-nucleotidase: QHG49_22085.
  CMP => Cytidine. CMP + H2O <=> Cytidine + Orthophosphate (R00511, EC 3.1.3.5). Catalysed by 5'-nucleotidase: QHG49_22085.
  CMP <=> CDP. ATP + CMP <=> ADP + CDP (R00512, EC 2.7.4.25). Catalysed by CMP/dCMP kinase: cmk (QHG49_27385).
  dUMP => dUDP. ATP + dUMP <=> ADP + dUDP (R02098, EC 2.7.4.9). Catalysed by dTMP kinase: tmk.
  dUMP => Deoxyuridine. dUMP + H2O <=> Deoxyuridine + Orthophosphate (R02102, EC 3.1.3.5). Catalysed by 5'-nucleotidase: QHG49_22085.
  Deoxyuridine => dUMP. ATP + Deoxyuridine <=> ADP + dUMP (R02099, EC 2.7.1.21). Catalysed by thymidine kinase: QHG49_09460.
  dCMP => Deoxycytidine. dCMP + H2O <=> Deoxycytidine + Orthophosphate (R01664, EC 3.1.3.5). Catalysed by 5'-nucleotidase: QHG49_22085.
  dCMP <=> dCDP. ATP + dCMP <=> ADP + dCDP (R01665, EC 2.7.4.25). Catalysed by CMP/dCMP kinase: cmk.
  dCTP => dUTP. dCTP + H2O <=> dUTP + Ammonia (R02325, EC 3.5.4.13). Catalysed by dCTP deaminase: dcd (QHG49_16715).
  dTMP => Thymidine. dTMP + H2O <=> Thymidine + Orthophosphate (R01569, EC 3.1.3.5). Catalysed by 5'-nucleotidase: QHG49_22085.
  Thymidine => dTMP. ATP + Thymidine <=> ADP + dTMP (R01567, EC 2.7.1.21). Catalysed by thymidine kinase: QHG49_09460.
  Adenosine <=> Adenine. Adenosine + Orthophosphate <=> Adenine + alpha-D-Ribose 1-phosphate (R01561, EC 2.4.2.1). Catalysed by purine-nucleoside/S-methyl-5'-thioadenosine phosphorylase / adenosine deaminase: pgeF.
  Xanthine => Xanthosine 5'-phosphate. Xanthosine 5'-phosphate + Diphosphate <=> Xanthine + 5-Phospho-alpha-D-ribose 1-diphosphate (R02142, EC 2.4.2.8). Catalysed by hypoxanthine phosphoribosyltransferase: hpt.
  Xanthosine 5'-phosphate => Xanthosine. Xanthosine 5'-phosphate + H2O <=> Xanthosine + Orthophosphate (R02719, EC 3.1.3.5). Catalysed by 5'-nucleotidase: QHG49_22085.
  XTP => Xanthosine 5'-phosphate. XTP + H2O <=> Xanthosine 5'-phosphate + Diphosphate (R02720, EC 3.6.1.66). Catalysed by XTP/dITP diphosphohydrolase: rdgB (QHG49_21910).
  dIDP <=> dITP. ATP + dIDP <=> ADP + dITP (R03530, EC 2.7.4.6). Catalysed by nucleoside-diphosphate kinase: ndk.
  dITP => 2'-Deoxyinosine 5'-phosphate. dITP + H2O <=> 2'-Deoxyinosine 5'-phosphate + Diphosphate (R03531, EC 3.6.1.66). Catalysed by XTP/dITP diphosphohydrolase: rdgB.
  2'-Deoxyinosine 5'-phosphate => Deoxyinosine. 2'-Deoxyinosine 5'-phosphate + H2O <=> Deoxyinosine + Orthophosphate (R12958, EC 3.1.3.5). Catalysed by 5'-nucleotidase: QHG49_22085.
  IDP <=> ITP. ATP + IDP <=> ADP + ITP (R00722, EC 2.7.4.6). Catalysed by nucleoside-diphosphate kinase: ndk.
  dAMP => Deoxyadenosine. dAMP + H2O <=> Deoxyadenosine + Orthophosphate (R02088, EC 3.1.3.5). Catalysed by 5'-nucleotidase: QHG49_22085.
  Deoxyadenosine => Deoxyinosine. Deoxyadenosine + H2O <=> Deoxyinosine + Ammonia (R02556, EC 3.5.4.4). Catalysed by adenosine deaminase: QHG49_13760.

This pathway is Nucleotide metabolism - Streptomyces sp. WP-1.
KEGG pathway strw01232
Class: Pathway map

Modules complete in this genome:
  Adenine ribonucleotide biosynthesis, IMP => ADP,ATP (M00049)
  Pyrimidine deoxyribonucleotide biosynthesis, UDP => dTTP (M00938)
